blankName (saracardoso/Metabolic_Models): Sphingolipid metabolism
Organism: Homo sapiens
120 reactions and 134 genes.

1. MAR00738, EC 2.3.1.50
   H+ + palmitoyl-CoA + serine => 3-dehydrosphinganine + CO2 + CoA  (cytosol)
   Genes: SPTLC1 and SPTLC2 and SPTLC3
   Evidence: PMID 17023427, 9363775, 17331073, 11242114, 10722674, 12704216, 1317856

2. MAR00741, EC 1.1.1.102
   3-dehydrosphinganine + H+ + NADPH => NADP+ + sphinganine  (cytosol)
   Genes: KDSR
   Evidence: PMID 15328338, 1317856

3. MAR00744, EC 2.7.1.91
   ATP + sphinganine => ADP + H+ + sphinganine-1-phosphate  (cytosol)
   Genes: SPHK2 or DBP or SPHK1
   Evidence: PMID 10947957, 10751414, 10802064, 11410609, 2061324 Closed in the default model.

4. MAR00746, EC 3.1.3.4
   H2O + sphinganine-1-phosphate => Pi + sphinganine  (cytosol)
   Genes: PLPP1 or LPIN2 or LPIN3 or LPIN1 or PLPP2 or PLPP3
   Evidence: PMID 12411432, 12815058, 7575445 Closed in the default model.

5. MAR00750, EC 2.3.1.24
   sphinganine + acyl-CoA pool => CoA + dihydroceramide pool + H+  (cytosol)
   Genes: CERS4 or CERS5 or CERS2 or CERS3 or CERS6 or CERS1
   Evidence: PMID 16793762, 16100120, 18165233, 1317856, 9655376 Closed in the default model.

6. MAR00753, EC 3.5.1.23
   dihydroceramide pool + H2O <=> sphinganine + fatty acid pool  (cytosol)
   Genes: ACER3 or ASAH1 or ACER1 or ACER2 or ASAH2
   Evidence: PMID 12133002, 4475632, 5810070

7. MAR00754, EC 1.14.-.-
   dihydroceramide pool + H+ + NADPH + O2 => ceramide pool + 2 H2O + NADP+  (cytosol)
   Genes: DEGS1 or DEGS2
   Evidence: PMID 11937514, 9188692, 16137923, 9312549, 9677340, 8449895, 10880336, 10722759, 11937514, 8449895, 11937514, 10722759, 11937514, 8449895, 10880336, 10722759, 10880336 Closed in the default model.

8. MAR00736, EC 2.7.8.27
   ceramide pool + PC-LD pool => 1,2-diacylglycerol-LD-PC pool + SM pool  (cytosol)
   Genes: SGMS2 or SGMS1
   Evidence: PMID 17449912, 14685263, 19233134, 4339164, 4817756, 17982138

9. MAR00795, EC 3.1.4.12
   H2O + SM pool => ceramide pool + H+ + phosphocholine  (cytosol)
   Genes: SMPD3 or SMPD2 or SMPD4 or SMPD1 or ENPP7
   Evidence: PMID 10823942, 12885774, 37279 Closed in the default model.

10. MAR00758, EC 2.3.1.24
   ceramide pool + CoA + H+ => sphingosine + acyl-CoA pool  (cytosol)
   Genes: CERS4 or CERS5 or CERS2 or CERS3 or CERS6 or CERS1
   Evidence: PMID 17713573, 1317856, 9655376

11. MAR00773, EC 2.7.1.91
   ATP + sphingosine => ADP + H+ + sphingosine-1-phosphate  (cytosol)
   Genes: SPHK2 or DBP or SPHK1
   Evidence: PMID 10947957, 10751414, 10802064, 11410609, 2061324 Closed in the default model.

12. MAR00775, EC 3.1.3.4
   H2O + sphingosine-1-phosphate => Pi + sphingosine  (cytosol)
   Genes: PLPP1 or LPIN2 or LPIN3 or LPIN1 or PLPP2 or PLPP3
   Evidence: PMID 9705349 Closed in the default model.

13. MAR00779, EC 4.1.2.27
   sphingosine-1-phosphate => ethanolamine-phosphate + hexadecenal  (cytosol)
   Genes: SGPL1
   Evidence: PMID 18558101, 11018465, 2061324, 5432798 Closed in the default model.

14. MAR00748, EC 4.1.2.27
   ethanolamine-phosphate + hexadecanal => sphinganine-1-phosphate  (cytosol)
   Genes: SGPL1
   Evidence: PMID 8558101, 11018465, 2061324, 5432798 Closed in the default model.

15. MAR00781, EC 1.3.1.27
   H+ + hexadecenal + NADPH => hexadecanal + NADP+  (cytosol) Closed in the default model.

16. MAR00760, EC 2.7.1.138
   ATP + ceramide pool => ADP + ceramide-1P pool + H+  (cytosol)
   Genes: CERK
   Evidence: PMID 11956206

17. MAR00767, EC 3.1.3.4
   ceramide-1P pool + H2O => ceramide pool + Pi  (cytosol)
   Genes: PLPP1 or LPIN2 or PLPPR2 or PLPPR4 or PLPPR3 or LPIN3 or LPIN1 or PLPP2 or PLPP5 or PLPP3 or PLPP4
   Evidence: PMID 8403799

18. MAR00761, EC 2.4.1.80
   ceramide pool + UDP-glucose => glucosylceramide pool + H+ + UDP  (cytosol)
   Genes: UGCG
   Evidence: PMID 10856719

19. MAR00762, EC 3.2.1.45
   glucosylceramide pool + H2O => ceramide pool + glucose  (cytosol)
   Genes: GBA2 or GBA1 or GBA3
   Evidence: PMID 12133002, 4475632, 5810070 Closed in the default model.

20. Ceramide Diffusion (MAR12040)
   ceramide pool [extracellular] <=> ceramide pool [cytosol]

21. MAR08245
   H2O + SM pool => sphingosylphosphorylcholine + fatty acid pool  (cytosol) Closed in the default model.

22. MAR08246, EC 3.1.4.12
   H2O + sphingosylphosphorylcholine => H+ + phosphocholine + sphingosine  (cytosol)
   Genes: SMPD3 or SMPD2 or SMPD4 or SMPD1 or ENPP7 Closed in the default model.

23. MAR08219
   dihydroceramide pool + NADP+ => ceramide pool + H+ + NADPH  (cytosol)
   Genes: DEGS1 or DEGS2

24. MAR08220
   dihydroceramide pool + FAD => ceramide pool + FADH2  (cytosol)
   Genes: DEGS1 or DEGS2 Closed in the default model.

25. RE2675C (MAR03238)
   dihydroceramide pool + H+ + NADH + O2 => ceramide pool + 2 H2O + NAD+  (cytosol)
   Evidence: PMID 10722759, 10880336, 11937514, 8449895 Closed in the default model.

26. MAR00763, EC 2.7.8.3
   CDP-choline + ceramide pool <=> CMP + H+ + SM pool  (endoplasmic reticulum)
   Evidence: PMID 10856719, 13610834

27. MAR00783, EC 3.1.3.4
   H2O + sphingosine-1-phosphate => Pi + sphingosine  (extracellular)
   Genes: PLPP1 or PLPP2 or PLPP3
   Evidence: PMID 9705349 Closed in the default model.

28. MAR08147, EC 2.4.1.-
   glucosylceramide pool + UDP-galactose => H+ + LacCer pool + UDP  (Golgi apparatus)
   Genes: B3GNT3 Closed in the default model.

29. MAR08148, EC 2.4.1.228
   LacCer pool + UDP-galactose => globotriaosylceramide + H+ + UDP  (Golgi apparatus)
   Genes: A4GALT

30. MAR08149, EC 2.4.1.79
   globotriaosylceramide + UDP-N-acetyl-D-galactosamine => globoside + H+ + UDP  (Golgi apparatus)
   Genes: B3GALNT1

31. MAR08150, EC 2.4.1.-
   globoside + UDP-galactose => galactosylgloboside + H+ + UDP  (Golgi apparatus)
   Genes: B3GALT5

32. MAR08151, EC 2.4.1.-
   galactosylgloboside + UDP-N-acetylglucosamine => glcnac-gal-globoside + H+ + UDP  (Golgi apparatus)
   Genes: B3GNT3 Closed in the default model.

33. MAR08152, EC 2.4.1.-
   glcnac-gal-globoside + UDP-galactose => gal-glcnac-gal-globoside + H+ + UDP  (Golgi apparatus)
   Genes: B3GNT3 Closed in the default model.

34. MAR08155, EC 2.4.99.4
   CMP-N-acetylneuraminate + galactosylgloboside => CMP + H+ + sialyl-galactosylgloboside  (Golgi apparatus)
   Genes: ST3GAL1 or ST3GAL4 or ST3GAL2

35. MAR08156, EC 2.4.99.-
   CMP-N-acetylneuraminate + sialyl-galactosylgloboside => CMP + H+ + sialyl(1,3)-sialyl(2,6)-galactosylgloboside  (Golgi apparatus)
   Genes: ST6GALNAC2

36. MAR08159, EC 2.4.99.-
   CMP-N-acetylneuraminate + sialyl-galactosylgloboside => CMP + H+ + sialyl(2,3)-sialyl(2,6)-galactosylgloboside  (Golgi apparatus)
   Genes: ST6GALNAC2

37. MAR08162, EC 2.4.99.8
   CMP-N-acetylneuraminate + sialyl-galactosylgloboside => CMP + disialylgalactosylgloboside + H+  (Golgi apparatus)
   Genes: ST8SIA1

38. MAR08221, EC 2.4.1.69
   galactosylgloboside + GDP-L-fucose => fucosyl-galactosylgloboside + GDP + H+  (Golgi apparatus)
   Genes: FUT1 or FUT2 Closed in the default model.

39. MAR08194, EC 2.4.1.-
   globoside + N-acetylgalactosamine => beta-GalNAc-globoside + H2O  (Golgi apparatus)
   Genes: B3GNT3 Closed in the default model.

40. MAR08198, EC 2.4.1.88
   globoside + UDP-N-acetyl-D-galactosamine => alpha-GalNAc-globoside + H+ + UDP  (Golgi apparatus)
   Genes: GBGT1

41. MAR08249, EC 2.4.1.-
   globotriaosylceramide + UDP-galactose => galthcrm heparan sulfate + H+ + UDP  (Golgi apparatus)
   Genes: B3GNT3 Closed in the default model.

42. MAR08250, EC 2.4.1.-
   galthcrm heparan sulfate + UDP-galactose => galgalthcrm heparan sulfate + H+ + UDP  (Golgi apparatus)
   Genes: B3GNT3 Closed in the default model.

43. MAR08251, EC 2.4.1.-
   galgalthcrm heparan sulfate + UDP-galactose => galgalgalthcrm heparan sulfate + H+ + UDP  (Golgi apparatus)
   Genes: B3GNT3 Closed in the default model.

44. MAR08165, EC 2.4.1.92
   LacCer pool + UDP-N-acetyl-D-galactosamine => GA2 + H+ + UDP  (Golgi apparatus)
   Genes: B4GALNT1 Closed in the default model.

45. MAR08166, EC 2.4.1.62
   GA2 + UDP-galactose => GA1 + H+ + UDP  (Golgi apparatus)
   Genes: B3GALT4

46. MAR08167, EC 2.4.99.4
   CMP-N-acetylneuraminate + GA1 => CMP + GM1b + H+  (Golgi apparatus)
   Genes: ST3GAL1 or ST3GAL4 or ST3GAL2

47. MAR08168, EC 2.4.99.-, 2.4.99.7
   CMP-N-acetylneuraminate + GM1b => CMP + GD1alpha + H+  (Golgi apparatus)
   Genes: ST6GALNAC5 or ST6GALNAC4 or ST6GALNAC6 or ST6GALNAC3

48. MAR08169, EC 2.4.99.-
   CMP-N-acetylneuraminate + GD1alpha => CMP + GT1aalpha + H+  (Golgi apparatus)
   Genes: ST6GALNAC2

49. MAR08170, EC 2.4.99.-
   CMP-N-acetylneuraminate + GT1aalpha => CMP + GQ1balpha + H+  (Golgi apparatus)
   Genes: ST6GALNAC2

50. MAR08171, EC 2.4.99.-
   CMP-N-acetylneuraminate + GM1b => CMP + GD1c + H+  (Golgi apparatus)
   Genes: ST8SIA5
   Evidence: PMID 9199191

51. MAR08172, EC 2.4.99.-
   CMP-N-acetylneuraminate + GA2 => CMP + GM2alpha + H+  (Golgi apparatus)
   Genes: ST6GALNAC2

52. MAR08173, EC 2.4.1.-
   GM2alpha + UDP-galactose => GM1alpha + H+ + UDP  (Golgi apparatus)
   Genes: B3GNT3

53. MAR08174, EC 2.4.99.-
   CMP-N-acetylneuraminate + GM1alpha => CMP + GD1beta + H+  (Golgi apparatus)
   Genes: ST6GALNAC2

54. MAR08184, EC 2.4.99.9
   CMP-N-acetylneuraminate + LacCer pool => CMP + GM3 + H+  (Golgi apparatus)
   Genes: ST3GAL5

55. MAR08179
   CMP-N-acetylneuraminate + GM3 => CMP + GD3 + H+  (Golgi apparatus)
   Genes: ST8SIA1

56. MAR08180, EC 2.4.99.-
   CMP-N-acetylneuraminate + GD3 => CMP + GT3 + H+  (Golgi apparatus)
   Genes: ST8SIA5
   Evidence: PMID 9199191

57. MAR08192, EC 2.4.1.92
   GT3 + UDP-N-acetyl-D-galactosamine => GT2 + H+ + UDP  (Golgi apparatus)
   Genes: B4GALNT1

58. MAR08187, EC 2.4.1.62
   GT2 + UDP-galactose => GT1c + H+ + UDP  (Golgi apparatus)
   Genes: B3GALT4

59. MAR08176, EC 2.4.99.-
   CMP-N-acetylneuraminate + GT1c => CMP + GQ1c + H+  (Golgi apparatus)
   Genes: ST6GALNAC2

60. MAR08177, EC 2.4.99.-
   CMP-N-acetylneuraminate + GQ1c => CMP + GP1c + H+  (Golgi apparatus)
   Genes: ST8SIA5
   Evidence: PMID 1606358 Closed in the default model.

61. MAR08183, EC 2.4.99.-
   CMP-N-acetylneuraminate + GQ1c => CMP + GP1calpha + H+  (Golgi apparatus)
   Genes: ST8SIA5

62. MAR08228
   acetyl-CoA + GT3 => 9-O-acetylated-GT3 + CoA  (Golgi apparatus)
   Genes: SLC33A1

63. MAR08191, EC 2.4.1.92
   GD3 + UDP-N-acetyl-D-galactosamine => GD2 + H+ + UDP  (Golgi apparatus)
   Genes: B4GALNT1

64. MAR08186, EC 2.4.1.62
   GD2 + UDP-galactose => GD1b + H+ + UDP  (Golgi apparatus)
   Genes: B3GALT4

65. MAR08189, EC 2.4.99.4
   CMP-N-acetylneuraminate + GD1b => CMP + GT1b + H+  (Golgi apparatus)
   Genes: ST3GAL1 or ST3GAL4 or ST3GAL2

66. MAR08178, EC 2.4.99.-
   CMP-N-acetylneuraminate + GT1b => CMP + GQ1balpha + H+  (Golgi apparatus)
   Genes: ST6GALNAC6 Closed in the default model.

67. MAR08181, EC 2.4.99.-
   CMP-N-acetylneuraminate + GT1b => CMP + GQ1b + H+  (Golgi apparatus)
   Genes: ST8SIA5
   Evidence: PMID 9199191

68. MAR08226
   acetyl-CoA + GD3 => 9-O-acetylated-GD3 + CoA  (Golgi apparatus)
   Genes: SLC33A1

69. MAR08190, EC 2.4.1.92
   GM3 + UDP-N-acetyl-D-galactosamine => GM2 + H+ + UDP  (Golgi apparatus)
   Genes: B4GALNT1 Closed in the default model.

70. MAR08185, EC 2.4.1.62
   GM2 + UDP-galactose => GM1 + H+ + UDP  (Golgi apparatus)
   Genes: B3GALT4

71. MAR08188, EC 2.4.99.4
   CMP-N-acetylneuraminate + GM1 => CMP + GD1a + H+  (Golgi apparatus)
   Genes: ST3GAL1 or ST3GAL4 or ST3GAL2

72. MAR08175, EC 2.4.99.-
   CMP-N-acetylneuraminate + GD1a => CMP + GT1aalpha + H+  (Golgi apparatus)
   Genes: ST6GALNAC6 Closed in the default model.

73. MAR08182, EC 2.4.99.-
   CMP-N-acetylneuraminate + GD1a => CMP + GT1a + H+  (Golgi apparatus)
   Genes: ST8SIA5
   Evidence: PMID 9199191 Closed in the default model.

74. MAR08197
   beta-GalNAc-globoside + H+ + UDP => globoside + UDP-N-acetyl-D-galactosamine  (lysosome) Closed in the default model.

75. MAR08201, EC 3.2.1.49
   alpha-GalNAc-globoside + H+ + UDP => globoside + UDP-N-acetyl-D-galactosamine  (lysosome)
   Genes: NAGA

76. MAR00786, EC 3.2.1.23
   H2O + LacCer pool => galactose + glucosylceramide pool  (lysosome)
   Genes: LCT and GLB1L and GLB1 and TMPPE Closed in the default model.

77. MAR08206, EC 2.8.2.11
   D-galactosyl-N-acylsphingosine + PAPS => H+ + PAP + sulfatide galactocerebroside  (Golgi apparatus)
   Genes: GAL3ST1

78. MAR08209
   H2O + sulfatide galactocerebroside => D-galactosyl-N-acylsphingosine + H+ + sulfate  (lysosome)
   Genes: ARSA

79. MAR08210, EC 3.2.1.46
   D-galactosyl-N-acylsphingosine + H2O => ceramide pool + galactose  (lysosome)
   Genes: GALC

80. MAR08211
   ceramide pool + H2O => sphingosine + fatty acid pool  (lysosome)
   Genes: ASAH1

81. MAR08212, EC 2.8.2.11
   digalactosylceramide + PAPS => digalactosylceramidesulfate + H+ + PAP  (Golgi apparatus)
   Genes: GAL3ST1 Closed in the default model.

82. MAR08217, EC 3.2.1.22
   digalactosylceramide + H2O => D-galactosyl-N-acylsphingosine + galactose  (lysosome)
   Genes: GLA

83. MAR08224
   acetyl-CoA + GD3 => 9-O-acetylated-GD3 + CoA  (cytosol)
   Genes: SLC33A1

84. MAR08227
   acetyl-CoA + GT3 => 9-O-acetylated-GT3 + CoA  (cytosol)
   Genes: SLC33A1

85. MAR08233, EC 3.1.3.-
   H2O + sphinganine-1-phosphate => Pi + sphinganine  (endoplasmic reticulum)
   Genes: SGPP1

86. MAR08235, EC 3.1.3.-
   H2O + sphingosine-1-phosphate => Pi + sphingosine  (endoplasmic reticulum)
   Genes: SGPP1

87. MAR08238, EC 4.1.2.27
   H2O + sphingosine-1-phosphate => ethanolamine-phosphate + H+ + palmitate  (endoplasmic reticulum)
   Genes: SGPL1 Closed in the default model.

88. MAR08248, EC 2.4.1.80
   ceramide pool + UDP-glucose => glucosylceramide pool + H+ + UDP  (endoplasmic reticulum)
   Genes: UGCG

89. MAR00765, EC 2.4.1.-
   glucosylceramide pool + UDP-galactose => H+ + LacCer pool + UDP  (endoplasmic reticulum)
   Genes: GLT8D1 or B4GALT7 or PIGV or PIGB or POMGNT1 or B4GALT1 or UGGT2 or GALNTL5 or GALNT7 or B4GALT2 or A4GNT or B4GALT6 or PIGZ or GLT8D2 or B4GALT4 or GCNT7 or STT3A or UGGT1 or B4GALNT3 or PIGM or OGT or GBGT1 or B3GNT7 or B4GALT5 or B4GALT3 or B3GALT2 or B3GALNT2 or POGLUT1 or STT3B or B4GALNT2 or MGAT5B or B3GNT2 or B3GALT1 or FUT9 or POFUT3 or QTGAL or B3GNT4 or B3GNT5 or B3GNT8 or B3GNT3 or FUT7 or B4GALNT4 or B3GALT5 or B3GLCT or ALG1L1P or FUT4 or POFUT4 or B3GNT6 or GLT6D1 or MGAT4D or B3GNT9 or ALG1L2
   Evidence: PMID 10856719

90. Beta-1, 4 N-Acetylgalactosaminyltransferase (MAR01351), EC 2.4.1.92
   UDP-N-acetyl-D-galactosamine + Galactosyl Glucosyl Ceramide => GA2 + H+ + UDP  (Golgi apparatus)
   Genes: B4GALNT1
   Evidence: PMID 1601877, 8702839

91. Beta-Galactosidase, Lysosomal (MAR12036)
   H2O + Ganglioside Gm1 => galactose + GM2  (lysosome)
   Genes: CTSA or GALNS or GLB1 or GM2A or PSAP or NEU1

92. Hexosaminidase A, Lysosomal (MAR12061)
   GM2 + H2O => GM3 + N-acetylgalactosamine  (lysosome)
   Genes: HEXB and GM2A and HEXA

93. Sialidase, Lysosomal (Neu1) (MAR12065)
   GM3 + H2O => N-acetylneuraminate + Galactosyl Glucosyl Ceramide  (lysosome)
   Genes: CTSA and GALNS and GLB1 and NEU1

94. Beta-Galactosidase, Lysosomal (MAR12037)
   H2O + GA1 => galactose + GA2  (lysosome)
   Genes: CTSA or GALNS or GLB1 or GM2A or PSAP or NEU1

95. Hexosaminidase A;Lysosomal Or Hexosaminidase B;Lysosomal (MAR12064)
   H2O + GA2 => N-acetylgalactosamine + Galactosyl Glucosyl Ceramide  (lysosome)
   Genes: (HEXB and GM2A and HEXA) or (HEXB and GM2A)

96. Beta-Galactosidase, Lysosomal (MAR12038)
   H2O + GD1b => galactose + GD2  (lysosome)
   Genes: GLB1

97. Hexosaminidase A, Lysosomal (MAR12062)
   H2O + GD2 => N-acetylgalactosamine + GD3  (lysosome)
   Genes: HEXB and HEXA

98. Alpha-Galactosidase, Lysosomal (MAR12053)
   globotriaosylceramide + H2O => galactose + Galactosyl Glucosyl Ceramide  (lysosome)
   Genes: GLA and PSAP

99. Sialidase, Cytosol (Neu2) (MAR12066)
   GD1a + H2O => N-acetylneuraminate + Ganglioside Gm1  (cytosol)
   Genes: NEU2 Closed in the default model.

100. Sialidase, Cytosol (Neu2) (MAR12068)
   H2O + Ganglioside Gm1 => GA1 + N-acetylneuraminate  (cytosol)
   Genes: NEU2

101. Sialidase, Cytosol (Neu2) (MAR12067)
   GD1b + H2O => N-acetylneuraminate + Ganglioside Gm1  (cytosol)
   Genes: NEU2

102. Sialidase, Plasma Membrane (Neu3) (MAR12069)
   GD1c + H2O => N-acetylneuraminate + GM1b  (extracellular)

103. Sialidase, Plasma Membrane (Neu3) (MAR12078)
   H2O + GM1b => N-acetylneuraminate + GA1  (extracellular)
   Genes: NEU3

104. Sialidase, Plasma Membrane (Neu3) (MAR12071)
   H2O + GD1a => N-acetylneuraminate + Ganglioside Gm1  (extracellular)
   Genes: NEU3

105. Sialidase, Plasma Membrane (Neu3) (MAR12075)
   GQ1b + H2O => N-acetylneuraminate + GT1b  (extracellular)
   Genes: NEU3

106. Sialidase, Plasma Membrane (Neu3) (MAR12073)
   H2O + GT1b => N-acetylneuraminate + GD1b  (extracellular)
   Genes: NEU3

107. Sialidase, Plasma Membrane (Neu3) (MAR12072)
   H2O + GD1b => N-acetylneuraminate + Ganglioside Gm1  (extracellular)
   Genes: NEU3

108. Sialidase, Plasma Membrane (Neu3) (MAR12076)
   H2O + GD2 => GM2 + N-acetylneuraminate  (extracellular)
   Genes: NEU3

109. Hexosaminidase A, Plasma Membrane (MAR12063)
   H2O + GM2 => N-acetylgalactosamine + GM3  (extracellular)
   Genes: HEXB and GM2A and HEXA

110. Sialidase, Plasma Membrane (Neu3) (MAR12070)
   H2O + GM3 => N-acetylneuraminate + Galactosyl Glucosyl Ceramide  (extracellular)
   Genes: NEU3

111. Beta-Galactosidase, Plasma Membrane (MAR12035)
   H2O + Galactosyl Glucosyl Ceramide => galactose + glucosylceramide pool  (extracellular)
   Genes: GLB1

112. MAR00766, EC 3.2.1.23
   galactose + glucosylceramide pool => H2O + LacCer pool  (extracellular)
   Genes: LCT or GLB1L or GLB1
   Evidence: PMID 12133002, 4475632, 5810070

113. Beta-Glucosidase, Plasma Membrane (Gba2) (MAR12050)
   glucosylceramide pool + H2O => glucose + ceramide pool  (extracellular)
   Genes: GBA2

114. Sphingomyelin Synthase 2 (MAR12079)
   PC-LD pool + ceramide pool => SM pool + 1,2-diacylglycerol-LD-PC pool  (extracellular)
   Genes: SGMS2 Closed in the default model.

115. Alpha-N-Acetylneuraminate Alpha-2, 8-Sialyltransferase (MAR12087)
   GM3 + CMP-N-acetylneuraminate => CMP + H+ + GD3  (extracellular)
   Genes: ST8SIA4 Closed in the default model.

116. Sialidase, Plasma Membrane (Neu3) (MAR12074)
   H2O + GD3 => N-acetylneuraminate + GM3  (extracellular)
   Genes: NEU3

117. MAR00735, EC 2.7.8.27
   ceramide pool + PC-LD pool => SM pool + 1,2-diacylglycerol-LD-PC pool  (Golgi apparatus)
   Genes: SGMS2 or SGMS1
   Evidence: PMID 17449912, 14976195, 14685263, 4339164, 4817756 Closed in the default model.

118. MAR08242, EC 3.1.4.12
   H2O + SM pool => ceramide pool + H+ + phosphocholine  (Golgi apparatus)
   Genes: SMPD3 Closed in the default model.

119. Sphingomyelin Synthase (MAR12080)
   ceramide pool + PC-LD pool => SM pool + 1,2-diacylglycerol-LD-PC pool  (nucleus) Closed in the default model.

120. Neutral Sphingomyelinase (MAR12086)
   H2O + SM pool => H+ + ceramide pool + phosphocholine  (nucleus)
   Genes: SMPD3 Closed in the default model.

Genes: SGMS2, SGMS1, SPTLC1, SPTLC2, SPTLC3, KDSR, SPHK2, DBP, SPHK1, PLPP1, LPIN2, LPIN3, LPIN1, PLPP2, PLPP3, SGPL1, CERS4, CERS5, CERS2, CERS3, CERS6, CERS1, ACER3, ASAH1, ACER1, ACER2, ASAH2, DEGS1, DEGS2, CERK, UGCG, GBA2, GBA1, GBA3, GLT8D1, B4GALT7, PIGV, PIGB, POMGNT1, B4GALT1, UGGT2, GALNTL5, GALNT7, B4GALT2, A4GNT, B4GALT6, PIGZ, GLT8D2, B4GALT4, GCNT7, STT3A, UGGT1, B4GALNT3, PIGM, OGT, GBGT1, B3GNT7, B4GALT5, B4GALT3, B3GALT2, B3GALNT2, POGLUT1, STT3B, B4GALNT2, MGAT5B, B3GNT2, B3GALT1, FUT9, POFUT3, QTGAL, B3GNT4, B3GNT5, B3GNT8, B3GNT3, FUT7, B4GALNT4, B3GALT5, B3GLCT, ALG1L1P, FUT4, POFUT4, B3GNT6, GLT6D1, MGAT4D, B3GNT9, ALG1L2, LCT, GLB1L, GLB1, PLPPR2, PLPPR4, PLPPR3, PLPP5, PLPP4, SMPD3, SMPD2, SMPD4, SMPD1, ENPP7, A4GALT, B3GALNT1, ST3GAL1, ST3GAL4, ST3GAL2, ST6GALNAC2, ST8SIA1, B4GALNT1, B3GALT4, ST6GALNAC5, ST6GALNAC4, ST6GALNAC6, ST6GALNAC3, ST8SIA5, ST3GAL5, NAGA, TMPPE, GAL3ST1, ARSA, GALC, GLA, FUT1, FUT2, SLC33A1, SGPP1, CTSA, GALNS, GM2A, PSAP, NEU1, HEXB, HEXA, NEU2, NEU3, ST8SIA4